# Mismatch repair - Porphyrobacter sp. ULC335
KEGG pathway poru03430
Organism: Porphyrobacter sp. ULC335 (Prokaryotes > Bacteria > Alphaproteobacteria > Porphyrobacter)
Genes are placed on KEGG's reference pathway by orthology. The organism may not use every step.
Only part of this genome's gene assignments is listed here.
Class: Genetic Information Processing > Replication and repair

DNA mismatch repair (MMR) is a highly conserved biological pathway that plays a key role in maintaining genomic stability. MMR corrects DNA mismatches generated during DNA replication, thereby preventing mutations from becoming permanent in dividing cells. MMR also suppresses homologous recombination and was recently shown to play a role in DNA damage signaling. Defects in MMR are associated with genome-wide instability, predisposition to certain types of cancer including HNPCC, resistance to certain chemotherapeutic agents, and abnormalities in meiosis and sterility in mammalian systems. The Escherichia coli MMR pathway has been extensively studied and is well characterized. In E. coli, the mismatch-activated MutS-MutL-ATP complex licenses MutH to incise the nearest unmethylated GATC sequence. UvrD and an exonuclease generate a gap. This gap is filled by pol III and DNA ligase. The GATC sites are then methylated by Dam. Several human MMR proteins have been identified based on their homology to E. coli MMR proteins. These include human homologs of MutS and MutL. Although E. coli MutS and MutL proteins are homodimers, human MutS and MutL homologs are heterodimers. The role of hemimethylated dGATC sites as a signal for strand discrimination is not conserved from E. coli to human. Human MMR is presumed to be nick-directed in vivo, and is thought to discriminate daughter and template strands using a strand-specific nick.

## Genes
* dnaN (KVF90_12785): DNA polymerase III subunit beta [K02338; EC 2.7.7.7]
